# Cardiolipin Biosynthesis CL(14:0/22:5(7Z,10Z,13Z,16Z,19Z)/14:0/20:4(5Z,8Z,11Z,14Z)) (SMP0661663)

Organism: Rattus norvegicus
Category: Metabolite Pathway / Metabolic
Propagated by homology from SMP0221

## Summary
Cardiolipin (CL) is an important component of the inner mitochondrial membrane where it constitutes about 20% of the total lipid composition. It is essential for the optimal function of numerous enzymes that are involved in mitochondrial energy metabolism (Wikipedia). Cardiolipin biosynthesis occurs mainly in the mitochondria, but there also exists an alternative synthesis route for CDP-diacylglycerol that takes place in the endoplasmic reticulum. This second route may supplement this pathway. All membrane-localized enzymes are coloured dark green in the image. First, dihydroxyacetone phosphate (or glycerone phosphate) from glycolysis is used by the cytosolic enzyme glycerol-3-phosphate dehydrogenase [NAD(+)] to synthesize sn-glycerol 3-phosphate. Second, the mitochondrial outer membrane enzyme glycerol-3-phosphate acyltransferase esterifies an acyl-group to the sn-1 position of sn-glycerol 3-phosphate to form 1-acyl-sn-glycerol 3-phosphate (lysophosphatidic acid or LPA). Third, the enzyme 1-acyl-sn-glycerol-3-phosphate acyltransferase converts LPA into phosphatidic acid (PA or 1,2-diacyl-sn-glycerol 3-phosphate) by esterifying an acyl-group to the sn-2 position of the glycerol backbone. PA is then transferred to the inner mitochondrial membrane to continue cardiolipin synthesis. Fourth, magnesium-dependent phosphatidate cytidylyltransferase catalyzes the conversion of PA into CDP-diacylglycerol. Fifth, CDP-diacylglycerol--glycerol-3-phosphate 3-phosphatidyltransferase synthesizes phosphatidylglycerophosphate (PGP). Sixth, phosphatidylglycerophosphatase and protein-tyrosine phosphatase dephosphorylates PGP to form phosphatidylglycerol (PG). Last, cardiolipin synthase catalyzes the synthesis of cardiolipin by transferring a phosphatidyl group from a second CDP-diacylglycerol to PG. It requires a divalent metal cation cofactor.

## References
PMID 15057822, PMID 22673903, PMID 15489334, PMID 15632090